Galactose metabolism in [Eubacterium] siraeum DSM 15702
Subsystem of Eubacterium siraeum DSM 15702 (cgj-tang/MAMBO_MCMC_run), a genome-scale metabolic model of [Eubacterium] siraeum DSM 15702. It holds 4 reactions and 5 genes.
The model file names no subsystems; reactions are grouped by the subsystem or pathway that their identifiers have in BiGG, VMH, KEGG or MetaCyc, so a group may be only a fragment of its pathway.

1. UTP-glucose-1-phosphate uridylyltransferase, EC 2.7.7.9
   D-Glucose 1-phosphate + H+ + UTP ⇌ Diphosphate + UDPglucose  (cytosol)
   Genes: 0000000.0.peg.1888

2. Raffinose galactohydrolase, EC 3.2.1.22
   H2O + Raffinose → D-Galactose + Sucrose  (cytosol)
   Genes: 0000000.0.peg.1311 or 0000000.0.peg.394

3. galactokinase, EC 2.7.1.6
   ATP + D-Galactose → ADP + (2R,3R,4S,5R,6R)-3,4,5-trihydroxy-6-(hydroxymethyl)oxan-2-yl phosphate + H+  (cytosol)
   Genes: 0000000.0.peg.218

4. galactose-1-phosphate uridylyltransferase, EC 2.7.7.12
   (2R,3R,4S,5R,6R)-3,4,5-trihydroxy-6-(hydroxymethyl)oxan-2-yl phosphate + H+ + UTP ⇌ Diphosphate + UDP-D-galactose(2-)  (cytosol)
   Genes: 0000000.0.peg.1173